KBase model GCF_000179395.2: Fatty Acid Degradation
Organism: Corynebacterium variabile DSM 44702
5 reactions and 14 genes.
The model file names no subsystems; reactions are grouped by the subsystem or pathway that their identifiers have in BiGG, VMH, KEGG or MetaCyc, so a group may be only a fragment of its pathway.

1. (S)-3-Hydroxybutanoyl-CoA:NAD+ oxidoreductase (rxn01451_c0), EC 1.1.1.211, 1.1.1.35
   NAD + (S)-3-Hydroxybutyryl-CoA ⇌ NADH + H+ + Acetoacetyl-CoA  (cytosol)
   Genes: CVAR_RS05575 and CVAR_RS05530 and CVAR_RS01535

2. Acetyl-CoA:acetyl-CoA C-acetyltransferase (rxn00178_c0), EC 2.3.1.9
   2 Acetyl-CoA ⇌ CoA + Acetoacetyl-CoA  (cytosol)
   Genes: (CVAR_RS05100 and CVAR_RS15270 and CVAR_RS01540 and CVAR_RS06580 and CVAR_RS10905) or (CVAR_RS05100 and CVAR_RS01540 and CVAR_RS04775 and CVAR_RS06580 and CVAR_RS15270 and CVAR_RS10905)

3. (S)-3-Hydroxybutanoyl-CoA 3-epimerase (rxn02345_c0), EC 5.1.2.3
   (S)-3-Hydroxybutyryl-CoA ⇌ (R)-3-Hydroxybutanoyl-CoA  (cytosol)
   Genes: CVAR_RS01535

4. (S)-3-Hydroxybutanoyl-CoA hydro-lyase (rxn02167_c0), EC 4.2.1.-, 4.2.1.17, 4.2.1.55
   (S)-3-Hydroxybutyryl-CoA ⇌ H2O + Crotonyl-CoA  (cytosol)
   Genes: CVAR_RS10145 and CVAR_RS13245 and CVAR_RS03745 and CVAR_RS03165

5. Butanoyl-CoA:oxygen 2-oxidoreductase (rxn00872_c0), EC 1.3.3.6, 1.3.8.1, 1.3.99.-
   Crotonyl-CoA + FADH2 → FAD + H+ + Butyryl-CoA  (cytosol)
   Genes: CVAR_RS10935